One subsystem of XR_LR (itsamit/BovineGut), a genome-scale metabolic model of an organism or community that the file does not name: 4 reactions and 2 genes.
The model file names no subsystems; reactions are grouped by the subsystem or pathway that their identifiers have in BiGG, VMH, KEGG or MetaCyc, so a group may be only a fragment of its pathway.

1. alanine racemase, EC 5.1.1.1
   L-Alanine ⇌ D-Alanine  (c0lr)
   Genes: fig|6666666.1104740.peg.1647

2. D-AlanineD-Alanine ligase (ADP-forming), EC 6.3.2.4
   2 D-Alanine + ATP → Phosphate + ADP + Ala-Ala + H+  (c0lr)
   Genes: unknown gene

3. alanine racemase, EC 5.1.1.1
   L-Alanine ⇌ D-Alanine  (c0pr)
   Genes: fig|6666666.670881.peg.129

4. D-AlanineD-Alanine ligase (ADP-forming), EC 6.3.2.4
   ATP + 2 D-Alanine → Phosphate + Ala-Ala + H+ + ADP  (c0pr)
   Genes: unknown gene

Subsystem: D-Alanine metabolism